Cardiolipin Biosynthesis CL(10:0/12:0/16:1(9Z)/26:1(9Z)) (SMP0003044, PW003842)

Organism: Saccharomyces cerevisiae
Category: Metabolite Pathway / Metabolic

Reactions and transport:
1. Hydrogen Ion + Glycerone phosphate + NADPH => NADP + Glycerol 3-phosphate
2. (2E)-Hexadecenoyl-CoA + Glycerol 3-phosphate => Coenzyme A + 1-palmitoylglycerol 3-phosphate; catalysed by Glycerol-3-phosphate O-acyltransferase (GPT2, SCT1)
3. Palmityl-CoA + 1-palmitoylglycerol 3-phosphate => Coenzyme A + PA(10:0/12:0); catalysed by oleoyl-CoA: lysophosphatidate acyltransferase (LOA1, ALE1, TGL4, SLC1, TGL5)
4. Transport: PA(10:0/12:0) [Endoplasmic Reticulum] => PA(10:0/12:0) [Mitochondrial Outer Membrane]; transporter: ERMES COMPLEX (MMM1, MDM12, MDM10, MDM34)
5. Transport: PA(10:0/12:0) [Mitochondrial Outer Membrane] => PA(10:0/12:0) [Inner Membrane]; transporter: Ups1/Mdm35p heterodimer (UPS1, MDM35)
6. PA(10:0/12:0) + Cytidine triphosphate + Hydrogen Ion => CDP-DG(10:0/12:0) + Pyrophosphate; catalysed by Phosphatidate cytidylyltransferase (CDS1, TAM41); EC 2.7.7.41
7. CDP-DG(10:0/12:0) + Glycerol 3-phosphate => Cytidine monophosphate + PGP(16:0/16:0) + Hydrogen Ion; catalysed by CDP-diacylglycerol--glycerol-3-phosphate 3-phosphatidyltransferase (PGS1); EC 2.7.8.5
8. Water + PGP(16:0/16:0) => PG(16:0/16:0) + Phosphate; catalysed by Phosphatidylglycerophosphatase GEP4, mitochondrial (GEP4); EC 3.1.3.27
9. PG(16:0/16:0) + CDP-DG(16:1(9Z)/26:1(9Z)) => Cytidine monophosphate + Hydrogen Ion + CL(10:0/12:0/16:1(9Z)/26:1(9Z)); catalysed by Cardiolipin synthase (CMP-forming) (CRD1); EC 2.7.8.41
10. CL(10:0/12:0/16:1(9Z)/26:1(9Z)) => CL(10:0/12:0/16:1(9Z)/26:1(9Z)) (the change is not specified)
11. CL(10:0/12:0/16:1(9Z)/26:1(9Z)) => 1-MLCL(0:0/10:0/12:0/16:1(9Z)); catalysed by lipase Cldp1 (CENPK1137D_3078)
12. 1-MLCL(0:0/10:0/12:0/16:1(9Z)) => 2-MLCL(10:0/12:0/16:1(9Z)/0:0)
13. 2-MLCL(10:0/12:0/16:1(9Z)/0:0) => 2-MLCL(10:0/12:0/16:1(9Z)/0:0) (the change is not specified)
14. 2-MLCL(10:0/12:0/16:1(9Z)/0:0) => CL(10:0/12:0/16:1(9Z)/26:1(9Z)); catalysed by transacylase Taz1p (CENPK1137D_1833)

Proteins:
Glycerol-3-phosphate O-acyltransferase 2 (GPT2, P36148); Glycerol-3-phosphate O-acyltransferase 1 (SCT1, P32784); acyl-CoA:lyso-phospholipid acyltransferase (ALE1, Q08548); Probable 1-acyl-sn-glycerol-3-phosphate acyltransferase (SLC1, P33333); Lipase 4 (TGL4, P36165); Lysophosphatidic acid:oleoyl-CoA acyltransferase 1 (LOA1, Q06508); Lipase 5 (TGL5, Q12043); CDP-diacylglycerol--glycerol-3-phosphate 3-phosphatidyltransferase (PGS1, P25578); Phosphatidate cytidylyltransferase, mitochondrial (TAM41, P53230); Phosphatidylglycerophosphatase GEP4, mitochondrial (GEP4, P38812); Protein UPS1, mitochondrial (UPS1, Q05776); Mitochondrial distribution and morphology protein 34 (MDM34, P53083); Phosphatidate cytidylyltransferase (CDS1, P38221); Mitochondrial distribution and morphology protein 35 (MDM35, O60200); Maintenance of mitochondrial morphology protein 1 (MMM1, P41800); Mitochondrial distribution and morphology protein 10 (MDM10, P18409); Mitochondrial distribution and morphology protein 12 (MDM12, Q92328); Cardiolipin synthase (CMP-forming) (CRD1, Q07560); lipase Cldp1 (CENPK1137D_3078, N1P9W4); transacylase Taz1p (CENPK1137D_1833, N1NWI7)

Metabolites:
(2E)-Hexadecenoyl-CoA; 1-MLCL(0:0/10:0/12:0/16:1(9Z)); 1-palmitoylglycerol 3-phosphate; 2-MLCL(10:0/12:0/16:1(9Z)/0:0); CDP-DG(10:0/12:0); CDP-DG(16:1(9Z)/26:1(9Z)); CL(10:0/12:0/16:1(9Z)/26:1(9Z)); Coenzyme A; Cytidine monophosphate; Cytidine triphosphate; Glycerol 3-phosphate; Glycerone phosphate; Hydrogen Ion; NADP; NADPH; PA(10:0/12:0); PG(16:0/16:0); PGP(16:0/16:0); Palmityl-CoA; Phosphate; Pyrophosphate; Water

Description:
The biosynthesis of cardiolipin (CL) begins in the endoplasmic reticulum. Glycerone phosphate interacts with an NADPH resulting in the release of NADP and glycerol 3-phosphate. Glycerol 3-phosphate reacts with glycerol-3-phosphate O-acyltransferase resulting in the release of 1-acyl-sn-glycerol 3-phosphate (lysophosphatidic acid or LysoPA). The resulting compound reacts with an acyl-CoA via lysophosphatidate acyltransferase, resulting in the release of a phosphatidic acid (PA or 1,2-diacyl-sn-glycerol 3-phosphate). Phosphatidic acid is transported to the mitochondrial outer membrane. Once in, it gets transported into the mitochondrial inner membrane. The phosphatidic acid reacts with cytidine triphosphate through a phosphatidate cytidyltransferase resulting in the release of a CDP-diacylglycerol (CDP-DG). The resulting compound reacts with a glycerol 3-phosphate through a CDP-diacylglycerol-glycerol-3-phosphate 3-phosphatidyltransferase resulting in the release of cytidine monophosphate and phosphatidylglycerophosphate (PGP). PGP reacts with phosphatidylglycerophosphatase GEP4 resulting in the release of phosphatidylglycerol (PG). PG reacts with a CDP-DG through a cardiolipin synthase resulting in the release of CL and cytidine monophosphate. Cardiolipin remodelling begins with the removal of an acyl chain to form 1-monolysocardiolipin (1-MLCL) via the lipase Cld1p. This is followed by the enzyme Taz1p transferring an acyl chain from a phospholipid (e.g. phosphatidylcholine) to reform cardiolipin.

References:
PMID 8196651, PMID 7961476, PMID 15210723, PMID 7476212, PMID 8789261, PMID 9169874, PMID 11544256, PMID 8196765, PMID 24374639, PMID 7608137, PMID 1332308, PMID 8972579, PMID 8203164